Ec_iJR904 (svn2github/cytoscape): Nitrogen Metabolism
Organism: Escherichia coli str. K-12 substr. MG1655
4 reactions and 4 genes.

1. allantoinase, EC 3.5.2.5
   Allantoin + H2O → Allantoate + H  (cytosol)
   Genes: allB [b0512]

2. Allantoate amidinohydrolase, EC 3.5.3.4
   Allantoate + H2O → Ureidoglycolate + Urea  (cytosol)
   Genes: allC [b0516]

3. Ureidoglycolate hydrolase, EC 3.5.3.19
   2 H + H2O + Ureidoglycolate → CO2 + Glyoxylate + 2 Ammonium  (cytosol)
   Genes: allA [b0505]

4. Cyanate aminohydrolase, EC 4.2.1.104
   Cyanate CNO + 3 H + Bicarbonate → 2 CO2 + Ammonium  (cytosol)
   Genes: cynS [b0340]

Genes: allC, allB, cynS, allA